Starch and sucrose metabolism - Xanthomonas citri pv. citri NT17
KEGG pathway xcn00500
Organism: Xanthomonas citri pv. citri NT17 (Prokaryotes > Bacteria > other Gammaproteobacteria > Xanthomonas)
Derived from the reference map by orthology, which does not show that the pathway is active here.
Class: Metabolism > Carbohydrate metabolism

## Trehalose biosynthesis, D-glucose-1P => trehalose (module M00565, partly present)
1. D-Glucose 1-phosphate => ADP-glucose. Reaction R00948. No gene is listed for this step.
2. ADP-glucose => Amylose. ADP-glucose + Amylose <=> ADP + Amylose (R02421, EC 2.4.1.21). Catalysed by starch synthase: J169_00544.
3. Amylose <=> Starch (R02110, EC 2.4.1.18). Catalysed by 1,4-alpha-glucan branching enzyme: J169_00545, J169_00269.
4. Starch => Maltodextrin. Starch + n H2O <=> (n+1) Maltodextrin (R11261, EC 3.2.1.68). Catalysed by isoamylase: J169_03440, J169_00550.
5. Maltodextrin <=> 1-alpha-D-[(1->4)-alpha-D-Glucosyl](n-1)-alpha-D-glucopyranoside (R01824, EC 5.4.99.15). Catalysed by (1->4)-alpha-D-glucan 1-alpha-D-glucosylmutase: J169_00548.
6. 1-alpha-D-[(1->4)-alpha-D-Glucosyl](n-1)-alpha-D-glucopyranoside => alpha,alpha-Trehalose. 1-alpha-D-[(1->4)-alpha-D-Glucosyl](n-1)-alpha-D-glucopyranoside + H2O <=> alpha,alpha-Trehalose + Maltodextrin (R11256, EC 3.2.1.141). Catalysed by maltooligosyltrehalose trehalohydrolase: J169_00546.

## Further reactions
  D-Glucose 1-phosphate => UDP-glucose. UTP + D-Glucose 1-phosphate <=> Diphosphate + UDP-glucose (R00289, EC 2.7.7.9). Catalysed by UTP--glucose-1-phosphate uridylyltransferase: J169_02461.
  Starch => D-Glucose 1-phosphate. Starch + Orthophosphate <=> Amylose + D-Glucose 1-phosphate (R02111, EC 2.4.1.1). Catalysed by 4-alpha-glucanotransferase: J169_00547.
  D-Glucose 1-phosphate <=> D-Glucose 6-phosphate (R08639, EC 5.4.2.2). Catalysed by phosphomannomutase / phosphoglucomutase: J169_04088, J169_03761.
  D-Glucose => D-Glucose 6-phosphate. ATP + D-Glucose <=> ADP + D-Glucose 6-phosphate (R00299, EC 2.7.1.2). Catalysed by glucokinase: J169_03300, J169_03254, J169_02226.
  alpha,alpha-Trehalose => D-Glucose. alpha,alpha-Trehalose + H2O <=> 2 D-Glucose (R00010, EC 3.2.1.28). Catalysed by alpha,alpha-trehalase: J169_00722.
  D-Glucose 6-phosphate <=> D-Fructose 6-phosphate (R00771, EC 5.3.1.9). Catalysed by glucose-6-phosphate isomerase: J169_01942.
  UDP-glucose + D-Glucose 6-phosphate => alpha,alpha'-Trehalose 6-phosphate. UDP-glucose + alpha-D-Glucose 6-phosphate <=> UDP + alpha,alpha'-Trehalose 6-phosphate (R02737, EC 2.4.1.15). Catalysed by trehalose 6-phosphate synthase: J169_03394.
  alpha,alpha'-Trehalose 6-phosphate => alpha,alpha-Trehalose. alpha,alpha'-Trehalose 6-phosphate + H2O <=> alpha,alpha-Trehalose + Orthophosphate (R02778, EC 3.1.3.12). Catalysed by trehalose 6-phosphate phosphatase: J169_03392.
  alpha-Maltose 1-phosphate => Amylose. alpha-Maltose 1-phosphate + Amylose(n) <=> Orthophosphate + Amylose(n+2) (R09994, EC 2.4.99.16). Catalysed by starch synthase (maltosyl-transferring): J169_00267.
  Cellobiose => D-Glucose. Cellobiose + H2O <=> 2 D-Glucose (R00306, EC 3.2.1.21). Catalysed by beta-glucosidase: J169_01946, J169_01591, J169_04411, J169_04045, J169_03260.
  6-Phospho-beta-D-glucosyl-(1,4)-D-glucose => D-Glucose 6-phosphate + D-Glucose. 6-Phospho-beta-D-glucosyl-(1,4)-D-glucose + H2O <=> D-Glucose + D-Glucose 6-phosphate (R00839, EC 3.2.1.86). Catalysed by 6-phospho-beta-glucosidase: J169_03265.
  Cellulose => Cellodextrin. Cellulose + H2O <=> Cellulose + Cellodextrin (R11307, EC 3.2.1.4). Catalysed by endoglucanase: J169_02696, J169_00731, J169_00139, J169_00463, J169_00137, J169_00138.
  Cellodextrin => Cellobiose + D-Glucose. Cellodextrin + (n-2) H2O <=> (n-2) D-Glucose + Cellobiose (R02887, EC 3.2.1.21). Catalysed by beta-glucosidase: J169_01946, J169_01591, J169_04411, J169_04045, J169_03260.
  Cellodextrin <=> Cellobiose (R11308, EC 3.2.1.4). Catalysed by endoglucanase: J169_02696, J169_00731, J169_00139, J169_00463, J169_00137, J169_00138.
  Starch <=> Dextrin + Maltose (R02112, EC 3.2.1.1). Catalysed by alpha-amylase: J169_00919; maltose alpha-D-glucosyltransferase / alpha-amylase: J169_00268.
  Maltose => D-Glucose. Maltose + H2O <=> 2 D-Glucose (R00028, EC 3.2.1.20). Catalysed by alpha-glucosidase: J169_02782, J169_03495, J169_02778.
  Maltose <=> alpha,alpha-Trehalose (R01557, EC 5.4.99.16). Catalysed by maltose alpha-D-glucosyltransferase / alpha-amylase: J169_00268.
  Maltose => D-Glucose + Amylose. Amylose + n D-Glucose <=> n Maltose (R05196, EC 2.4.1.25). Catalysed by 4-alpha-glucanotransferase: J169_00547.
  Maltodextrin => Maltose. Maltodextrin + H2O <=> Maltose (R11262, EC 3.2.1.1). Catalysed by alpha-amylase: J169_00919; maltose alpha-D-glucosyltransferase / alpha-amylase: J169_00268.
  Sucrose => D-Glucose + D-Fructose. Sucrose + H2O <=> D-Fructose + D-Glucose (R00801, EC 3.2.1.20). Catalysed by alpha-glucosidase: J169_02782, J169_03495, J169_02778.
  D-Fructose => D-Fructose 6-phosphate. ATP + D-Fructose <=> ADP + D-Fructose 6-phosphate (R00760, EC 2.7.1.4). Catalysed by fructokinase: J169_01707.
  Sucrose => D-Fructose + Amylose. Sucrose + Amylose <=> D-Fructose + Amylose (R01823, EC 2.4.1.4). Catalysed by amylosucrase: J169_03675.
  UDP-glucose => Cellulose. UDP-glucose + Cellulose <=> UDP + Cellulose (R02889, EC 2.4.1.12). Catalysed by cellulose synthase (UDP-forming): J169_03700.
  beta-D-Glucoside => D-Glucose. beta-D-Glucoside + H2O <=> D-Glucose + ROH (R03527, EC 3.2.1.21). Catalysed by beta-glucosidase: J169_01946, J169_01591, J169_04411, J169_04045, J169_03260.
